One subsystem of AGORA2 Escherichia coli KTE236, a genome-scale metabolic model of Escherichia coli KTE236, version 2.01: 29 reactions and 34 genes.

- chorismate + L-glutamine => 4-amino-4-deoxychorismate + L-glutamate in the cytosol. 4-amino-4-deoxychorismate synthase (EC 2.6.1.85), encoded by 1181780.3.1970_22.peg or 1181780.3.3783_21.peg. MetaNetX MNXR30623.
- 4-amino-4-deoxychorismate => 4-Aminobenzoate + H+ + Pyruvate in the cytosol. 4-aminobenzoate synthase (EC 4.1.3.38), encoded by 1181780.3.1089.peg. MetaNetX MNXR467.
- 2-Amino-4-hydroxy-6-hydroxymethyl-7,8-dihydropteridine + 4-Aminobenzoate => Dihydropteroate + H2O in the cytosol. dihydropteroate synthase (EC 2.5.1.15), encoded by (WP_000764731.1 or A197_RS03710) or WP_001550903.1. MetaNetX MNXR1587.
- ATP + Dihydropteroate + L-glutamate => ADP + 7,8-Dihydrofolate + H+ + phosphate in the cytosol. dihydrofolate synthase (EC 6.3.2.12), encoded by 1181780.3.2583_11_19.peg. MetaNetX MNXR32670.
- 7,8-Dihydrofolate + NADP+ <=> Folate + NADPH in the cytosol. dihydrofolate reductase (EC 1.5.1.3), encoded by A197_RS12775 or (A197_RS15035 or WP_000624375.1 or A197_RS20785). MetaNetX MNXR2269.
- 7,8-Dihydrofolate + H+ + NADPH <=> NADP+ + 5,6,7,8-Tetrahydrofolate in the cytosol. Dihydrofolate Reductase (EC 1.5.1.3), encoded by 1181780.3.1213_12.peg or 1181780.3.5127_12.peg. Rhea 15012; KEGG R00939; MetaNetX MNXR97401.
- 5-formyltetrahydrofolate(2-) + L-glutamate <=> H+ + N-Formyl-L-glutamate + 5,6,7,8-Tetrahydrofolate in the cytosol. 5-Formyltetrahydrofolate:L-glutamate N-formiminotransferase, encoded by WP_000004443.1 or A197_RS03220.
- ATP + L-glutamate + 5,6,7,8-Tetrahydrofolate => ADP + H+ + phosphate + Tetrahydrofolyl-[Glu](2) in the cytosol. TetrahydrofolateL-glutamate gamma-ligase (ADP-forming) (EC 6.3.2.17), encoded by 1181780.3.2583_11_19.peg. MetaNetX MNXR82872.
- 5-Formiminotetrahydrofolate + L-glutamate <=> N-Formimidoyl-L-glutamate + H+ + 5,6,7,8-Tetrahydrofolate in the cytosol. Glutamate formiminotransferase (EC 2.1.2.5) @ Glutamate formyltransferase, encoded by A197_RS03220 or WP_000004443.1. MetaNetX MNXR32839.
- Glycine + NAD+ + 5,6,7,8-Tetrahydrofolate => CO2 + 5,10-Methylenetetrahydrofolate + NADH + Ammonium in the cytosol. Glycine Cleavage System (EC 2.1.2.10), encoded by WP_001028621.1 or A197_RS07770. MetaNetX MNXR83036.
- 5-Methyltetrahydrofolate + NADP+ <=> 2 H+ + 5,10-Methylenetetrahydrofolate + NADPH in the cytosol. methylenetetrahydrofolate reductase NADPH2 (EC 1.5.1.20), encoded by WP_000007523.1 or A197_RS23565. MetaNetX MNXR3645.
- 5,10-Methylenetetrahydrofolate + NADP+ <=> 5,10-Methenyltetrahydrofolate + NADPH in the cytosol. Methylenetetrahydrofolate Dehydrogenase (NADP) (EC 1.5.1.5), encoded by A197_RS18385 and A197_RS18385. Rhea 22815; KEGG R01220; MetaNetX MNXR101749.
- 5-formyltetrahydrofolate(2-) + H+ <=> H2O + 5,10-Methenyltetrahydrofolate in the cytosol. aminomethyltransferase, encoded by A197_RS07770 or WP_001028621.1. MetaNetX MNXR2272.
- H2O + 5,10-Methenyltetrahydrofolate <=> 10-Formyltetrahydrofolate + H+ in the cytosol. Methenyltetrahydrofolate Cyclohydrolase (EC 3.5.4.9), encoded by A197_RS18385 and A197_RS18385. Rhea 23703; KEGG R01655; MetaNetX MNXR101748.
- 10-Formyltetrahydrofolate + ATP + 4 L-glutamate => 10-formyltetrahydrofolate-[Glu](5) + ADP + 3 H2O + H+ + phosphate in the cytosol. Folylpolyglutamate Synthetase (10Fthf) (EC 6.3.2.17), encoded by A197_RS08575 and A197_RS08575. MetaNetX MNXR81305.
- 10-Formyltetrahydrofolate + H2O => Formate + H+ + 5,6,7,8-Tetrahydrofolate in the cytosol. formyltetrahydrofolate deformylase (EC 3.5.1.10), encoded by A197_RS14660 or WP_000555849.1. MetaNetX MNXR2317.
- N2-Formyl-N1-(5-phospho-D-ribosyl)glycinamide + 2 H+ + 5,6,7,8-Tetrahydrofolate <=> N1-(5-Phospho-D-ribosyl)glycinamide + H2O + 5,10-Methenyltetrahydrofolate in the cytosol. rxn03005, encoded by A197_RS07770 or WP_001028621.1.
- 2-Amino-4-hydroxy-6-hydroxymethyl-7,8-dihydropteridine diphosphate + 4-Aminobenzoate => Dihydropteroate + Diphosphate in the cytosol. dihydropteroate synthase (EC 2.5.1.15), encoded by 1181780.3.3626.peg. MetaNetX MNXR69004.
- 7,8-dihydroneopterin 3-triphosphate(4-) + 3 H2O => Dihydroneopterin + 2 H+ + 3 phosphate in the cytosol. alkaline phosphatase (Dihydroneopterin) (EC 3.1.3.1), encoded by WP_001445682.1 or A197_RS19120. MetaNetX MNXR603.
- Dihydroneopterin => 2-Amino-4-hydroxy-6-hydroxymethyl-7,8-dihydropteridine + glycolaldehyde in the cytosol. dihydroneopterin aldolase (EC 4.1.2.25), encoded by 1181780.3.3509_7.peg. MetaNetX MNXR1567.
- 2-Amino-4-hydroxy-6-hydroxymethyl-7,8-dihydropteridine + ATP => 2-Amino-4-hydroxy-6-hydroxymethyl-7,8-dihydropteridine diphosphate + AMP + H+ in the cytosol. 2-amino-4-hydroxy-6-hydroxymethyldihydropteridine diphosphokinase (EC 2.7.6.3), encoded by 1181780.3.5226.peg. MetaNetX MNXR55638.
- meso-2,6-Diaminoheptanedioate + H2O + NADP+ <=> H+ + L-2-Amino-6-oxopimelate + NADPH + Ammonium in the cytosol. Meso-diaminopimelate D-dehydrogenase (EC 1.4.1.16), encoded by 1181780.3.3128.peg. MetaNetX MNXR93769.
- 7,8-dihydroneopterin 3-triphosphate(4-) + H2O => Dihydroneopterin monophosphate + H+ + Diphosphate in the cytosol. Dihydroneopterin triphosphate pyrophosphatase (EC 3.6.1.-), no gene assigned. MetaNetX MNXR1717.
- Dihydroneopterin monophosphate + H2O => Dihydroneopterin + phosphate in the cytosol. Dihydroneopterin monophosphate dephosphorylase (EC 3.6.1.-), no gene assigned. MetaNetX MNXR1716.
- 5-formyltetrahydrofolate(2-) + ATP => ADP + 5,10-Methenyltetrahydrofolate + phosphate in the cytosol. 5-Formethyltetrahydrofolate Cyclo-Ligase (EC 6.3.3.2), encoded by WP_000192752.1 or A197_RS05485. Rhea 10491; KEGG R02301; MetaNetX MNXR99668.
- GTP + H2O => Formamidopyrimidine nucleoside triphosphate in the cytosol. GTP 7, 8-8, 9-Dihydrolase (EC 3.5.4.16), encoded by A197_RS09395 or (WP_001551897.1 or A197_RS00895). MetaNetX MNXR2834.
- Formamidopyrimidine nucleoside triphosphate + H2O => 2,5-Diaminopyrimidine nucleoside triphosphate + Formate + H+ in the cytosol. Formamidopyrimidine Nucleoside Triphosphate 7, 8-8, 9-Dihydrolase (EC 3.5.4.16), encoded by A197_RS09395 or (WP_001551897.1 or A197_RS00895). MetaNetX MNXR85297.
- 2,5-Diaminopyrimidine nucleoside triphosphate => 2,5-Diamino-6-(5-triphosphoryl-3,4-trihydroxy-2-oxopentyl)- amino-4-oxopyrimidine in the cytosol. GTP 7, 8-8, 9-Dihydrolase (EC 3.5.4.16), encoded by A197_RS09395 or (A197_RS00895 or WP_001551897.1). MetaNetX MNXR74388.
- 7,8-dihydroneopterin 3-triphosphate(4-) + H2O => 2,5-Diamino-6-(5-triphosphoryl-3,4-trihydroxy-2-oxopentyl)- amino-4-oxopyrimidine in the cytosol. 2-Amino-4-Hydroxy-6- (Erythro-1, 2, 3-Trihydroxypropyl) Dihydropteridine Triphosphate 7, 8-8, 9-Dihydrolase (EC 3.5.4.16), encoded by A197_RS09395 or (WP_001551897.1 or A197_RS00895). MetaNetX MNXR74304.

Subsystem: Folate metabolism